Vitamin A metabolism in Salmonella enterica subsp enterica serovar Montevideo str LQC 10
Subsystem of AGORA2 Salmonella enterica subsp enterica serovar Montevideo str LQC 10, a genome-scale metabolic model of Salmonella enterica subsp enterica serovar Montevideo str LQC 10, version 2.01. It holds 4 reactions and 10 genes.

- Nicotinamide adenine dinucleotide + All-trans-Retinol <=> proton + Nicotinamide adenine dinucleotide - reduced + All-trans-Retinal in the cytosol. Retinol Dehydrogenase (All-Trans) (EC 1.1.1.1, 1.1.1.105), encoded by SEEM010_RS25015 or WP_000864934.1 or WP_000152564.1 or SEEM010_RS24115 or WP_000645184.1 or SEEM010_RS26125.
- All-trans-Retinol <=> 11-cis-retinol in the cytosol. Retinol Isomerase (11-Cis) (EC 5.2.1.7), encoded by WP_001216339.1.
- Palmitoyl-CoA (n-C16:0CoA) + 11-cis-retinol <=> 11-Cis-Retinyl-Palmitate + Coenzyme A in the cytosol. Long-Chain-Alcohol O-Fatty-Acyltransferase (EC 2.3.1.75, 2.3.1.76, 2.3.1.135), encoded by WP_000086692.1 or WP_000582934.1 or SEEM010_RS32320.
- Acyl coenzyme A + All-trans-Retinol <=> Retinyl Ester + Coenzyme A + proton in the cytosol. Acyl-CoA:retinol O-acyltransferase, encoded by WP_000086692.1 or SEEM010_RS32320 or WP_000582934.1.

Genes: WP_000086692.1, WP_000582934.1, SEEM010_RS32320, SEEM010_RS25015, WP_000864934.1, WP_000152564.1, SEEM010_RS24115, WP_000645184.1, SEEM010_RS26125, WP_001216339.1